Pathway: Biosynthesis of amino acids - Pectobacterium brasiliense
KEGG pathway pbra01230
Organism: Pectobacterium brasiliense (Prokaryotes > Bacteria > Enterobacteria > Pectobacterium)
Projected from a reference pathway through KEGG orthologs, so not all of it need apply to this organism.
Class: Pathway map

Valine/isoleucine biosynthesis, pyruvate => valine / 2-oxobutanoate => isoleucine (module M00019, complete in this genome):
(1) Pyruvate => (S)-2-Acetolactate. (S)-2-Acetolactate + CO2 <=> 2 Pyruvate (R00226, EC 2.2.1.6). Catalysed by acetolactate synthase I/II/III large subunit: B5S52_01060, B5S52_03350, B5S52_03470, B5S52_18475; acetolactate synthase I/III small subunit: B5S52_03345, B5S52_03475; acetolactate synthase II small subunit: B5S52_01065.
(2) (S)-2-Acetolactate <=> 3-Hydroxy-3-methyl-2-oxobutanoic acid (R05071, EC 1.1.1.86). Catalysed by ketol-acid reductoisomerase: B5S52_01100.
(3) 3-Hydroxy-3-methyl-2-oxobutanoic acid => (R)-2,3-Dihydroxy-3-methylbutanoate. (R)-2,3-Dihydroxy-3-methylbutanoate + NADP+ <=> 3-Hydroxy-3-methyl-2-oxobutanoic acid + NADPH + H+ (R04440, EC 1.1.1.86). Catalysed by ketol-acid reductoisomerase: B5S52_01100.
* Alternative to steps 2-3: (S)-2-Acetolactate => (R)-2,3-Dihydroxy-3-methylbutanoate. (R)-2,3-Dihydroxy-3-methylbutanoate + NADP+ <=> (S)-2-Acetolactate + NADPH + H+ (R04439, EC 1.1.1.86). Catalysed by ketol-acid reductoisomerase: B5S52_01100.
(4) (R)-2,3-Dihydroxy-3-methylbutanoate => 3-Methyl-2-oxobutanoic acid. (R)-2,3-Dihydroxy-3-methylbutanoate <=> 3-Methyl-2-oxobutanoic acid + H2O (R04441, EC 4.2.1.9). Catalysed by dihydroxy-acid dehydratase: B5S52_01075.
(5) 3-Methyl-2-oxobutanoic acid <=> L-Valine. L-Valine + 2-Oxoglutarate <=> 3-Methyl-2-oxobutanoic acid + L-Glutamate (R01214, EC 2.6.1.42). Catalysed by branched-chain amino acid aminotransferase: B5S52_01070, B5S52_08040.
(6) New starting compound: 2-Oxobutanoate => (S)-2-Aceto-2-hydroxybutanoate. Pyruvate + 2-Oxobutanoate <=> (S)-2-Aceto-2-hydroxybutanoate + CO2 (R08648, EC 2.2.1.6). Catalysed by acetolactate synthase I/II/III large subunit: B5S52_01060, B5S52_03350, B5S52_03470, B5S52_18475; acetolactate synthase I/III small subunit: B5S52_03345, B5S52_03475; acetolactate synthase II small subunit: B5S52_01065.
(7) (S)-2-Aceto-2-hydroxybutanoate <=> (R)-3-Hydroxy-3-methyl-2-oxopentanoate (R05069, EC 1.1.1.86). Catalysed by ketol-acid reductoisomerase: B5S52_01100.
(8) (R)-3-Hydroxy-3-methyl-2-oxopentanoate => (R)-2,3-Dihydroxy-3-methylpentanoate. (R)-2,3-Dihydroxy-3-methylpentanoate + NADP+ <=> (R)-3-Hydroxy-3-methyl-2-oxopentanoate + NADPH + H+ (R05068, EC 1.1.1.86). Catalysed by ketol-acid reductoisomerase: B5S52_01100.
(9) (R)-2,3-Dihydroxy-3-methylpentanoate => (S)-3-Methyl-2-oxopentanoic acid. (R)-2,3-Dihydroxy-3-methylpentanoate <=> (S)-3-Methyl-2-oxopentanoic acid + H2O (R05070, EC 4.2.1.9). Catalysed by dihydroxy-acid dehydratase: B5S52_01075.
(10) (S)-3-Methyl-2-oxopentanoic acid <=> L-Isoleucine. L-Isoleucine + 2-Oxoglutarate <=> (S)-3-Methyl-2-oxopentanoic acid + L-Glutamate (R02199, EC 2.6.1.42). Catalysed by branched-chain amino acid aminotransferase: B5S52_01070, B5S52_08040.

Lysine biosynthesis, succinyl-DAP pathway, aspartate => lysine (module M00016, complete in this genome):
(1) L-Aspartate => 4-Phospho-L-aspartate. ATP + L-Aspartate <=> ADP + 4-Phospho-L-aspartate (R00480, EC 2.7.2.4). Catalysed by aspartate kinase: B5S52_02660; bifunctional aspartokinase / homoserine dehydrogenase 1: B5S52_03135; bifunctional aspartokinase / homoserine dehydrogenase 2: metL (B5S52_00910).
(2) 4-Phospho-L-aspartate => L-Aspartate 4-semialdehyde. L-Aspartate 4-semialdehyde + Orthophosphate + NADP+ <=> 4-Phospho-L-aspartate + NADPH + H+ (R02291, EC 1.2.1.11). Catalysed by aspartate-semialdehyde dehydrogenase: B5S52_01445.
(3) L-Aspartate 4-semialdehyde => (2S,4S)-4-Hydroxy-2,3,4,5-tetrahydrodipicolinate. L-Aspartate 4-semialdehyde + Pyruvate <=> (2S,4S)-4-Hydroxy-2,3,4,5-tetrahydrodipicolinate + H2O (R10147, EC 4.3.3.7). Catalysed by 4-hydroxy-tetrahydrodipicolinate synthase: B5S52_00105, B5S52_03810, B5S52_15810.
(4) (2S,4S)-4-Hydroxy-2,3,4,5-tetrahydrodipicolinate => 2,3,4,5-Tetrahydrodipicolinate. 2,3,4,5-Tetrahydrodipicolinate + NAD+ + H2O <=> (2S,4S)-4-Hydroxy-2,3,4,5-tetrahydrodipicolinate + NADH + H+ (R04198, EC 1.17.1.8). Catalysed by 4-hydroxy-tetrahydrodipicolinate reductase: B5S52_03230. Alternatively: 2,3,4,5-Tetrahydrodipicolinate + NADP+ + H2O <=> (2S,4S)-4-Hydroxy-2,3,4,5-tetrahydrodipicolinate + NADPH + H+ (R04199, EC 1.17.1.8). Catalysed by 4-hydroxy-tetrahydrodipicolinate reductase: B5S52_03230.
(5) 2,3,4,5-Tetrahydrodipicolinate => N-Succinyl-2-L-amino-6-oxoheptanedioate. Succinyl-CoA + 2,3,4,5-Tetrahydrodipicolinate + H2O <=> CoA + N-Succinyl-2-L-amino-6-oxoheptanedioate (R04365, EC 2.3.1.117). Catalysed by 2,3,4,5-tetrahydropyridine-2,6-dicarboxylate N-succinyltransferase: B5S52_16830.
(6) N-Succinyl-2-L-amino-6-oxoheptanedioate => N-Succinyl-LL-2,6-diaminoheptanedioate. N-Succinyl-LL-2,6-diaminoheptanedioate + 2-Oxoglutarate <=> N-Succinyl-2-L-amino-6-oxoheptanedioate + L-Glutamate (R04475, EC 2.6.1.17). Catalysed by acetylornithine/N-succinyldiaminopimelate aminotransferase: B5S52_01960.
(7) N-Succinyl-LL-2,6-diaminoheptanedioate => LL-2,6-Diaminoheptanedioate. N-Succinyl-LL-2,6-diaminoheptanedioate + H2O <=> Succinate + LL-2,6-Diaminoheptanedioate (R02734, EC 3.5.1.18). Catalysed by succinyl-diaminopimelate desuccinylase: B5S52_15760.
(8) LL-2,6-Diaminoheptanedioate <=> meso-2,6-Diaminoheptanedioate (R02735, EC 5.1.1.7). Catalysed by diaminopimelate epimerase: B5S52_01310.
(9) meso-2,6-Diaminoheptanedioate => L-Lysine. meso-2,6-Diaminoheptanedioate <=> L-Lysine + CO2 (R00451, EC 4.1.1.20). Catalysed by diaminopimelate decarboxylase: B5S52_01675, B5S52_04310.

Methionine biosynthesis, aspartate => homoserine => methionine (module M00017, complete in this genome):
(1) L-Aspartate => 4-Phospho-L-aspartate. Reaction R00480 (B5S52_02660, B5S52_03135, metL), as in step 1 of module M00016.
(2) 4-Phospho-L-aspartate => L-Aspartate 4-semialdehyde. Reaction R02291 (B5S52_01445), as in step 2 of module M00016.
(3) L-Aspartate 4-semialdehyde => L-Homoserine. L-Homoserine + NAD+ <=> L-Aspartate 4-semialdehyde + NADH + H+ (R01773, EC 1.1.1.3). Catalysed by bifunctional aspartokinase / homoserine dehydrogenase 1: B5S52_03135; bifunctional aspartokinase / homoserine dehydrogenase 2: metL. Alternatively: L-Homoserine + NADP+ <=> L-Aspartate 4-semialdehyde + NADPH + H+ (R01775, EC 1.1.1.3). Catalysed by bifunctional aspartokinase / homoserine dehydrogenase 1: B5S52_03135; bifunctional aspartokinase / homoserine dehydrogenase 2: metL.
(4) L-Homoserine => O-Succinyl-L-homoserine. Succinyl-CoA + L-Homoserine <=> CoA + O-Succinyl-L-homoserine (R01777, EC 2.3.1.46). Catalysed by homoserine O-acetyltransferase/O-succinyltransferase: B5S52_19870; homoserine O-succinyltransferase/O-acetyltransferase: B5S52_02605.
(5) O-Succinyl-L-homoserine => L-Cystathionine. O-Succinyl-L-homoserine + L-Cysteine <=> L-Cystathionine + Succinate (R03260, EC 2.5.1.48). Catalysed by cystathionine gamma-synthase: B5S52_00905.
(6) From the product of step 3: L-Homoserine => O-Phospho-L-homoserine. ATP + L-Homoserine <=> ADP + O-Phospho-L-homoserine (R01771, EC 2.7.1.39). Catalysed by homoserine kinase: B5S52_03140.
(7) O-Phospho-L-homoserine => L-Cystathionine. Reaction R13363. No gene is listed for this step.
(8) L-Cystathionine => L-Homocysteine. L-Cystathionine + H2O <=> L-Homocysteine + Ammonia + Pyruvate (R01286, EC 4.4.1.13). Catalysed by cysteine-S-conjugate beta-lyase: B5S52_20060.
(9) L-Homocysteine => L-Methionine. 5-Methyltetrahydrofolate + L-Homocysteine <=> Tetrahydrofolate + L-Methionine (R00946, EC 2.1.1.13). Catalysed by 5-methyltetrahydrofolate--homocysteine methyltransferase: B5S52_02630. Alternatively: 5-Methyltetrahydropteroyltri-L-glutamate + L-Homocysteine <=> Tetrahydropteroyltri-L-glutamate + L-Methionine (R04405, EC 2.1.1.14). Catalysed by 5-methyltetrahydropteroyltriglutamate--homocysteine methyltransferase: B5S52_14215, B5S52_21010.

Histidine biosynthesis, PRPP => histidine (module M00026, complete in this genome):
(1) 5-Phospho-alpha-D-ribose 1-diphosphate => 1-(5-Phospho-D-ribosyl)-ATP. 1-(5-Phospho-D-ribosyl)-ATP + Diphosphate <=> ATP + 5-Phospho-alpha-D-ribose 1-diphosphate (R01071, EC 2.4.2.17). Catalysed by ATP phosphoribosyltransferase: B5S52_12965.
(2) 1-(5-Phospho-D-ribosyl)-ATP => Phosphoribosyl-AMP. 1-(5-Phospho-D-ribosyl)-ATP + H2O <=> Phosphoribosyl-AMP + Diphosphate (R04035, EC 3.6.1.31). Catalysed by phosphoribosyl-AMP cyclohydrolase / phosphoribosyl-ATP pyrophosphohydrolase: B5S52_13000.
(3) Phosphoribosyl-AMP => 5-(5-Phospho-D-ribosylaminoformimino)-1-(5-phosphoribosyl)-imidazole-4-carboxamide. Phosphoribosyl-AMP + H2O <=> 5-(5-Phospho-D-ribosylaminoformimino)-1-(5-phosphoribosyl)-imidazole-4-carboxamide (R04037, EC 3.5.4.19). Catalysed by phosphoribosyl-AMP cyclohydrolase / phosphoribosyl-ATP pyrophosphohydrolase: B5S52_13000.
(4) 5-(5-Phospho-D-ribosylaminoformimino)-1-(5-phosphoribosyl)-imidazole-4-carboxamide <=> N-(5'-Phospho-D-1'-ribulosylformimino)-5-amino-1-(5''-phospho-D-ribosyl)-4-imidazolecarboxamide (R04640, EC 5.3.1.16). Catalysed by phosphoribosylformimino-5-aminoimidazole carboxamide ribotide isomerase: B5S52_12990.
(5) N-(5'-Phospho-D-1'-ribulosylformimino)-5-amino-1-(5''-phospho-D-ribosyl)-4-imidazolecarboxamide => D-erythro-1-(Imidazol-4-yl)glycerol 3-phosphate. N-(5'-Phospho-D-1'-ribulosylformimino)-5-amino-1-(5''-phospho-D-ribosyl)-4-imidazolecarboxamide + L-Glutamine <=> D-erythro-1-(Imidazol-4-yl)glycerol 3-phosphate + 1-(5'-Phosphoribosyl)-5-amino-4-imidazolecarboxamide + L-Glutamate (R04558, EC 4.3.2.10). Catalysed by imidazole glycerol-phosphate synthase subunit HisF: B5S52_12995; imidazole glycerol-phosphate synthase subunit HisH: B5S52_12985.
(6) D-erythro-1-(Imidazol-4-yl)glycerol 3-phosphate => 3-(Imidazol-4-yl)-2-oxopropyl phosphate. D-erythro-1-(Imidazol-4-yl)glycerol 3-phosphate <=> 3-(Imidazol-4-yl)-2-oxopropyl phosphate + H2O (R03457, EC 4.2.1.19). Catalysed by imidazoleglycerol-phosphate dehydratase / histidinol-phosphatase: B5S52_12980.
(7) 3-(Imidazol-4-yl)-2-oxopropyl phosphate => L-Histidinol phosphate. L-Histidinol phosphate + 2-Oxoglutarate <=> 3-(Imidazol-4-yl)-2-oxopropyl phosphate + L-Glutamate (R03243, EC 2.6.1.9). Catalysed by histidinol-phosphate aminotransferase: B5S52_11390, B5S52_12975.
(8) L-Histidinol phosphate => L-Histidinol. L-Histidinol phosphate + H2O <=> L-Histidinol + Orthophosphate (R03013, EC 3.1.3.15). Catalysed by imidazoleglycerol-phosphate dehydratase / histidinol-phosphatase: B5S52_12980; histidinol-phosphatase: B5S52_11025.
(9) L-Histidinol => L-Histidinal. L-Histidinol + NAD+ <=> L-Histidinal + NADH + H+ (R03012, EC 1.1.1.23). Catalysed by histidinol dehydrogenase: B5S52_12970.
(10) L-Histidinal => L-Histidine. L-Histidinal + H2O + NAD+ <=> L-Histidine + NADH + H+ (R01163, EC 1.1.1.23). Catalysed by histidinol dehydrogenase: B5S52_12970.

Shikimate pathway, phosphoenolpyruvate + erythrose-4P => chorismate (module M00022, complete in this genome):
(1) Phosphoenolpyruvate + D-Erythrose 4-phosphate => 2-Dehydro-3-deoxy-D-arabino-heptonate 7-phosphate. Phosphoenolpyruvate + D-Erythrose 4-phosphate + H2O <=> 2-Dehydro-3-deoxy-D-arabino-heptonate 7-phosphate + Orthophosphate (R01826, EC 2.5.1.54). Catalysed by 3-deoxy-7-phosphoheptulonate synthase: B5S52_05805, B5S52_09060, B5S52_15230.
(2) 2-Dehydro-3-deoxy-D-arabino-heptonate 7-phosphate => 3-Dehydroquinate. 2-Dehydro-3-deoxy-D-arabino-heptonate 7-phosphate <=> 3-Dehydroquinate + Orthophosphate (R03083, EC 4.2.3.4). Catalysed by 3-dehydroquinate synthase: B5S52_01790.
(3) 3-Dehydroquinate => 3-Dehydroshikimate. 3-Dehydroquinate <=> 3-Dehydroshikimate + H2O (R03084, EC 4.2.1.10). Catalysed by 3-dehydroquinate dehydratase II: B5S52_20525.
(4) 3-Dehydroshikimate => Shikimate. Shikimate + NADP+ <=> 3-Dehydroshikimate + NADPH + H+ (R02413, EC 1.1.1.25). Catalysed by shikimate dehydrogenase: B5S52_02570.
(5) Shikimate => Shikimate 3-phosphate. ATP + Shikimate <=> ADP + Shikimate 3-phosphate (R02412, EC 2.7.1.71). Catalysed by shikimate kinase: B5S52_01785, B5S52_16530.
(6) Shikimate 3-phosphate => 5-O-(1-Carboxyvinyl)-3-phosphoshikimate. Phosphoenolpyruvate + Shikimate 3-phosphate <=> Orthophosphate + 5-O-(1-Carboxyvinyl)-3-phosphoshikimate (R03460, EC 2.5.1.19). Catalysed by 3-phosphoshikimate 1-carboxyvinyltransferase: B5S52_13025.
(7) 5-O-(1-Carboxyvinyl)-3-phosphoshikimate => Chorismate. 5-O-(1-Carboxyvinyl)-3-phosphoshikimate <=> Chorismate + Orthophosphate (R01714, EC 4.2.3.5). Catalysed by chorismate synthase: B5S52_07425.

Tryptophan biosynthesis, chorismate => tryptophan (module M00023, complete in this genome):
(1) Chorismate => Anthranilate. Chorismate + Ammonia <=> Anthranilate + Pyruvate + H2O (R00985, EC 4.1.3.27). Catalysed by anthranilate synthase component I: B5S52_11605; anthranilate synthase component II: B5S52_11610. Alternatively: Chorismate + L-Glutamine <=> Anthranilate + Pyruvate + L-Glutamate (R00986, EC 4.1.3.27). Catalysed by anthranilate synthase component I: B5S52_11605; anthranilate synthase component II: B5S52_11610.
(2) Anthranilate => N-(5-Phospho-D-ribosyl)anthranilate. N-(5-Phospho-D-ribosyl)anthranilate + Diphosphate <=> Anthranilate + 5-Phospho-alpha-D-ribose 1-diphosphate (R01073, EC 2.4.2.18). Catalysed by anthranilate phosphoribosyltransferase: B5S52_11615.
(3) N-(5-Phospho-D-ribosyl)anthranilate <=> 1-(2-Carboxyphenylamino)-1-deoxy-D-ribulose 5-phosphate (R03509, EC 5.3.1.24). Catalysed by indole-3-glycerol phosphate synthase / phosphoribosylanthranilate isomerase: B5S52_11620.
(4) 1-(2-Carboxyphenylamino)-1-deoxy-D-ribulose 5-phosphate => Indoleglycerol phosphate. 1-(2-Carboxyphenylamino)-1-deoxy-D-ribulose 5-phosphate <=> Indoleglycerol phosphate + CO2 + H2O (R03508, EC 4.1.1.48). Catalysed by indole-3-glycerol phosphate synthase / phosphoribosylanthranilate isomerase: B5S52_11620.
(5) Indoleglycerol phosphate => L-Tryptophan. L-Serine + Indoleglycerol phosphate <=> L-Tryptophan + D-Glyceraldehyde 3-phosphate + H2O (R02722, EC 4.2.1.20). Catalysed by tryptophan synthase alpha chain: B5S52_11630; tryptophan synthase beta chain: B5S52_11625.

Glycolysis, core module involving three-carbon compounds (module M00002, complete in this genome):
(1) Glycerone phosphate <=> D-Glyceraldehyde 3-phosphate. D-Glyceraldehyde 3-phosphate <=> Glycerone phosphate (R01015, EC 5.3.1.1). Catalysed by triosephosphate isomerase (TIM): B5S52_00805.
(2) D-Glyceraldehyde 3-phosphate <=> 3-Phospho-D-glyceroyl phosphate. D-Glyceraldehyde 3-phosphate + Orthophosphate + NAD+ <=> 3-Phospho-D-glyceroyl phosphate + NADH + H+ (R01061, EC 1.2.1.12). Catalysed by glyceraldehyde 3-phosphate dehydrogenase (phosphorylating): B5S52_11815.
(3) 3-Phospho-D-glyceroyl phosphate <=> 3-Phospho-D-glycerate. ATP + 3-Phospho-D-glycerate <=> ADP + 3-Phospho-D-glyceroyl phosphate (R01512, EC 2.7.2.3). Catalysed by phosphoglycerate kinase: B5S52_03030.
(4) 3-Phospho-D-glycerate <=> 2-Phospho-D-glycerate. 2-Phospho-D-glycerate <=> 3-Phospho-D-glycerate (R01518, EC 5.4.2.11). Catalysed by 2,3-bisphosphoglycerate-dependent phosphoglycerate mutase: gpmA (B5S52_15220); 2,3-bisphosphoglycerate-dependent phosphoglycerate mutase: B5S52_03105.
(5) 2-Phospho-D-glycerate <=> Phosphoenolpyruvate. 2-Phospho-D-glycerate <=> Phosphoenolpyruvate + H2O (R00658, EC 4.2.1.11). Catalysed by enolase 1/2/3: B5S52_04740.
(6) Phosphoenolpyruvate => Pyruvate. ATP + Pyruvate <=> ADP + Phosphoenolpyruvate (R00200, EC 2.7.1.40). Catalysed by pyruvate kinase: B5S52_09150, B5S52_12515.

Ornithine biosynthesis, glutamate => ornithine (module M00028, complete in this genome):
(1) L-Glutamate => N-Acetyl-L-glutamate. Acetyl-CoA + L-Glutamate <=> CoA + N-Acetyl-L-glutamate (R00259, EC 2.3.1.1). Catalysed by amino-acid N-acetyltransferase: B5S52_16945.
(2) N-Acetyl-L-glutamate => N-Acetyl-L-glutamate 5-phosphate. ATP + N-Acetyl-L-glutamate <=> ADP + N-Acetyl-L-glutamate 5-phosphate (R02649, EC 2.7.2.8). Catalysed by acetylglutamate kinase: B5S52_20950.
(3) N-Acetyl-L-glutamate 5-phosphate => N-Acetyl-L-glutamate 5-semialdehyde. N-Acetyl-L-glutamate 5-semialdehyde + Orthophosphate + NADP+ <=> N-Acetyl-L-glutamate 5-phosphate + NADPH + H+ (R03443, EC 1.2.1.38). Catalysed by N-acetyl-gamma-glutamyl-phosphate reductase: B5S52_20955.
(4) N-Acetyl-L-glutamate 5-semialdehyde => N-Acetylornithine. N-Acetylornithine + 2-Oxoglutarate <=> N-Acetyl-L-glutamate 5-semialdehyde + L-Glutamate (R02283, EC 2.6.1.11). Catalysed by acetylornithine/N-succinyldiaminopimelate aminotransferase: B5S52_01960.
(5) N-Acetylornithine => L-Ornithine. N-Acetylornithine + H2O <=> Acetate + L-Ornithine (R00669, EC 3.5.1.16). Catalysed by acetylornithine deacetylase: B5S52_20960.

Pentose phosphate pathway, non-oxidative phase, fructose-6P => ribose-5P (module M00007, complete in this genome):
(1) D-Fructose 6-phosphate + D-Glyceraldehyde 3-phosphate <=> D-Erythrose 4-phosphate + D-Xylulose 5-phosphate (R01067, EC 2.2.1.1). Catalysed by transketolase: B5S52_03020, B5S52_09960, B5S52_09965, B5S52_17840.
(2) D-Erythrose 4-phosphate + D-Fructose 6-phosphate <=> Sedoheptulose 7-phosphate + D-Glyceraldehyde 3-phosphate. Sedoheptulose 7-phosphate + D-Glyceraldehyde 3-phosphate <=> D-Erythrose 4-phosphate + D-Fructose 6-phosphate (R08575, EC 2.2.1.2). Catalysed by transaldolase: B5S52_03155, B5S52_17835.
(3) Sedoheptulose 7-phosphate + D-Glyceraldehyde 3-phosphate <=> D-Ribose 5-phosphate + D-Xylulose 5-phosphate (R01641, EC 2.2.1.1). Catalysed by transketolase: B5S52_03020, B5S52_09960, B5S52_09965, B5S52_17840.
(4) D-Xylulose 5-phosphate <=> D-Ribulose 5-phosphate. D-Ribulose 5-phosphate <=> D-Xylulose 5-phosphate (R01529, EC 5.1.3.1). Catalysed by ribulose-phosphate 3-epimerase: B5S52_01805.
(5) D-Ribulose 5-phosphate <=> D-Ribose 5-phosphate. D-Ribose 5-phosphate <=> D-Ribulose 5-phosphate (R01056, EC 5.3.1.6). Catalysed by ribose 5-phosphate isomerase A: B5S52_03060; ribose 5-phosphate isomerase B: B5S52_17830.

Serine biosynthesis, glycerate-3P => serine (module M00020, complete in this genome):
(1) 3-Phospho-D-glycerate <=> 3-Phosphonooxypyruvate. 3-Phospho-D-glycerate + NAD+ <=> 3-Phosphonooxypyruvate + NADH + H+ (R01513, EC 1.1.1.95). Catalysed by D-3-phosphoglycerate dehydrogenase / 2-oxoglutarate reductase: B5S52_03065, B5S52_07935.
(2) 3-Phosphonooxypyruvate <=> O-Phospho-L-serine. O-Phospho-L-serine + 2-Oxoglutarate <=> 3-Phosphonooxypyruvate + L-Glutamate (R04173, EC 2.6.1.52). Catalysed by phosphoserine aminotransferase: B5S52_13030.
(3) O-Phospho-L-serine => L-Serine. O-Phospho-L-serine + H2O <=> L-Serine + Orthophosphate (R00582, EC 3.1.3.3). Catalysed by phosphoserine phosphatase: B5S52_19400.

Phenylalanine biosynthesis, chorismate => phenylpyruvate => phenylalanine (module M00024, complete in this genome):
(1) Chorismate <=> Prephenate (R01715, EC 5.4.99.5). Catalysed by chorismate mutase: B5S52_14900; chorismate mutase / prephenate dehydratase: B5S52_05815; chorismate mutase / prephenate dehydrogenase: tyrA (B5S52_05810).
(2) Prephenate => Phenylpyruvate. Prephenate <=> Phenylpyruvate + H2O + CO2 (R01373, EC 4.2.1.51). Catalysed by chorismate mutase / prephenate dehydratase: B5S52_05815.
(3) Phenylpyruvate => L-Phenylalanine. L-Phenylalanine + 2-Oxoglutarate <=> Phenylpyruvate + L-Glutamate (R00694, EC 2.6.1.1, 2.6.1.57, 2.6.1.9). Catalysed by aspartate aminotransferase: B5S52_12775; histidinol-phosphate aminotransferase: B5S52_11390, B5S52_12975; aromatic-amino-acid transaminase: B5S52_04230.

Tyrosine biosynthesis, chorismate => HPP => tyrosine (module M00025, complete in this genome):
(1) Chorismate => Prephenate. Reaction R01715 (B5S52_14900, B5S52_05815, tyrA), as in step 1 of module M00024.
(2) Prephenate => 3-(4-Hydroxyphenyl)pyruvate. Prephenate + NAD+ <=> 3-(4-Hydroxyphenyl)pyruvate + CO2 + NADH + H+ (R01728, EC 1.3.1.12). Catalysed by chorismate mutase / prephenate dehydrogenase: tyrA.
(3) 3-(4-Hydroxyphenyl)pyruvate => L-Tyrosine. L-Tyrosine + 2-Oxoglutarate <=> 3-(4-Hydroxyphenyl)pyruvate + L-Glutamate (R00734, EC 2.6.1.1, 2.6.1.57, 2.6.1.9). Catalysed by aspartate aminotransferase: B5S52_12775; histidinol-phosphate aminotransferase: B5S52_11390, B5S52_12975; aromatic-amino-acid transaminase: B5S52_04230.

Citrate cycle, first carbon oxidation, oxaloacetate => 2-oxoglutarate (module M00010, complete in this genome):
(1) Oxaloacetate + Acetyl-CoA => Citrate. Citrate + CoA <=> Acetyl-CoA + H2O + Oxaloacetate (R00351, EC 2.3.3.1). Catalysed by citrate synthase: B5S52_01630, B5S52_15370.
(2) Citrate => Isocitrate. Citrate <=> cis-Aconitate + H2O (R01325, EC 4.2.1.3). Catalysed by aconitate hydratase 2 / 2-methylisocitrate dehydratase: B5S52_03725; aconitate hydratase A / 2-methylisocitrate dehydratase: B5S52_09920. Then: Isocitrate <=> cis-Aconitate + H2O (R01900, EC 4.2.1.3). Catalysed by aconitate hydratase 2 / 2-methylisocitrate dehydratase: B5S52_03725; aconitate hydratase A / 2-methylisocitrate dehydratase: B5S52_09920. Alternatively: Citrate <=> Isocitrate (R01324, EC 4.2.1.3). Catalysed by aconitate hydratase 2 / 2-methylisocitrate dehydratase: B5S52_03725; aconitate hydratase A / 2-methylisocitrate dehydratase: B5S52_09920.
(3) Isocitrate => 2-Oxoglutarate. Isocitrate + NADP+ <=> Oxalosuccinate + NADPH + H+ (R01899, EC 1.1.1.42). Catalysed by isocitrate dehydrogenase: B5S52_12315. Then: Oxalosuccinate <=> 2-Oxoglutarate + CO2 (R00268, EC 1.1.1.42). Catalysed by isocitrate dehydrogenase: B5S52_12315. Alternatively: Isocitrate + NADP+ <=> 2-Oxoglutarate + CO2 + NADPH + H+ (R00267, EC 1.1.1.42). Catalysed by isocitrate dehydrogenase: B5S52_12315.

Proline biosynthesis, glutamate => proline (module M00015, complete in this genome):
(1) L-Glutamate => L-Glutamyl 5-phosphate. ATP + L-Glutamate <=> ADP + L-Glutamyl 5-phosphate (R00239, EC 2.7.2.11). Catalysed by glutamate 5-kinase: B5S52_05325.
(2) L-Glutamyl 5-phosphate => L-Glutamate 5-semialdehyde. L-Glutamate 5-semialdehyde + Orthophosphate + NADP+ <=> L-Glutamyl 5-phosphate + NADPH + H+ (R03313, EC 1.2.1.41). Catalysed by glutamate-5-semialdehyde dehydrogenase: B5S52_05330.
(3) L-Glutamate 5-semialdehyde => (S)-1-Pyrroline-5-carboxylate. L-Glutamate 5-semialdehyde <=> (S)-1-Pyrroline-5-carboxylate + H2O (R03314). Non-enzymatic.
(4) (S)-1-Pyrroline-5-carboxylate => L-Proline. L-Proline + NADP+ <=> (S)-1-Pyrroline-5-carboxylate + NADPH + H+ (R01251, EC 1.5.1.2). Catalysed by pyrroline-5-carboxylate reductase: B5S52_04405.

Arginine biosynthesis, ornithine => arginine (module M00844, complete in this genome):
(1) Carbamoyl phosphate + L-Ornithine => L-Citrulline. Carbamoyl phosphate + L-Ornithine <=> Orthophosphate + L-Citrulline (R01398, EC 2.1.3.3). Catalysed by ornithine carbamoyltransferase: B5S52_19895.
(2) L-Citrulline + L-Aspartate => N-(L-Arginino)succinate. ATP + L-Citrulline + L-Aspartate <=> AMP + Diphosphate + N-(L-Arginino)succinate (R01954, EC 6.3.4.5). Catalysed by argininosuccinate synthase: B5S52_21430.
(3) N-(L-Arginino)succinate => L-Arginine + Fumarate. N-(L-Arginino)succinate <=> Fumarate + L-Arginine (R01086, EC 4.3.2.1). Catalysed by argininosuccinate lyase: B5S52_20945.

Cysteine biosynthesis, serine => cysteine (module M00021, complete in this genome):
(1) L-Serine => O-Acetyl-L-serine. L-Serine + Acetyl-CoA <=> O-Acetyl-L-serine + CoA (R00586, EC 2.3.1.30). Catalysed by serine O-acetyltransferase: B5S52_21045.
(2) O-Acetyl-L-serine + Hydrogen sulfide => L-Cysteine. O-Acetyl-L-serine + Hydrogen sulfide <=> L-Cysteine + Acetate (R00897, EC 2.5.1.47). Catalysed by cysteine synthase: B5S52_16240, B5S52_17685.

Isoleucine biosynthesis, pyruvate => 2-oxobutanoate (module M00535, partly present):
(1) Pyruvate => (R)-2-Methylmalate. Reaction R07399. No gene is listed for this step.
(2) (R)-2-Methylmalate => 2-Methylmaleate. (R)-2-Methylmalate <=> 2-Methylmaleate + H2O (R03896, EC 4.2.1.35). Catalysed by 3-isopropylmalate/(R)-2-methylmalate dehydratase large subunit: B5S52_03450; 3-isopropylmalate/(R)-2-methylmalate dehydratase small subunit: B5S52_03445.
(3) 2-Methylmaleate => D-erythro-3-Methylmalate. 2-Methylmaleate + H2O <=> D-erythro-3-Methylmalate (R03898, EC 4.2.1.35). Catalysed by 3-isopropylmalate/(R)-2-methylmalate dehydratase large subunit: B5S52_03450; 3-isopropylmalate/(R)-2-methylmalate dehydratase small subunit: B5S52_03445.
(4) D-erythro-3-Methylmalate => 2-Oxobutanoate. 2-Oxobutanoate + CO2 + NADH + H+ <=> D-erythro-3-Methylmalate + NAD+ (R00994, EC 1.1.1.85). Catalysed by 3-isopropylmalate dehydrogenase: B5S52_03455.

Cysteine biosynthesis, methionine => cysteine (module M00609, partly present):
(1) L-Methionine => S-Adenosyl-L-methionine. Orthophosphate + Diphosphate + S-Adenosyl-L-methionine <=> ATP + L-Methionine + H2O (R00177, EC 2.5.1.6). Catalysed by S-adenosylmethionine synthetase: B5S52_03000.
(2) S-Adenosyl-L-methionine => S-Adenosyl-L-homocysteine. Reaction R10404. No gene is listed for this step.
(3) S-Adenosyl-L-homocysteine => S-Ribosyl-L-homocysteine. S-Adenosyl-L-homocysteine + H2O <=> S-Ribosyl-L-homocysteine + Adenine (R00194, EC 3.2.2.9). Catalysed by adenosylhomocysteine nucleosidase: B5S52_06090.
(4) S-Ribosyl-L-homocysteine => L-Homocysteine. S-Ribosyl-L-homocysteine <=> (S)-4,5-Dihydroxypentane-2,3-dione + L-Homocysteine (R01291, EC 4.4.1.21). Catalysed by S-ribosylhomocysteine lyase: B5S52_05735.
(5) L-Homocysteine => L-Cystathionine. Reaction R10305. No gene is listed for this step.
(6) L-Cystathionine => L-Cysteine. Reaction R01001. No gene is listed for this step.

Formaldehyde assimilation, ribulose monophosphate pathway (module M00345, partly present):
(1) D-Ribulose 5-phosphate + Formaldehyde <=> D-arabino-Hex-3-ulose 6-phosphate. Reaction R05338. No gene is listed for this step.
(2) D-arabino-Hex-3-ulose 6-phosphate <=> D-Fructose 6-phosphate. Reaction R05339. No gene is listed for this step.
(3) D-Fructose 6-phosphate <=> D-Fructose 1,6-bisphosphate. ATP + D-Fructose 6-phosphate <=> ADP + D-Fructose 1,6-bisphosphate (R00756, EC 2.7.1.11). Catalysed by 6-phosphofructokinase 1: B5S52_00790, B5S52_11860.
(4) D-Fructose 1,6-bisphosphate <=> D-Glyceraldehyde 3-phosphate. D-Fructose 1,6-bisphosphate <=> Glycerone phosphate + D-Glyceraldehyde 3-phosphate (R01068, EC 4.1.2.13). Catalysed by fructose-bisphosphate aldolase, class II: B5S52_03035, B5S52_20140, B5S52_20145.

Further reactions:
* N-Acetyl-L-citrulline => L-Citrulline. N-Acetyl-L-citrulline + H2O <=> Acetate + L-Citrulline (R09107, EC 3.5.1.16). Catalysed by acetylornithine deacetylase: B5S52_20960.
* L-Threonine => 2-Oxobutanoate. L-Threonine <=> 2-Oxobutanoate + Ammonia (R00996, EC 4.3.1.19). Catalysed by threonine dehydratase: B5S52_01080, B5S52_14250.
* O-Phospho-L-homoserine => L-Threonine. O-Phospho-L-homoserine + H2O <=> L-Threonine + Orthophosphate (R01466, EC 4.2.3.1). Catalysed by threonine synthase: B5S52_03145.
* Prephenate => L-Arogenate. Oxaloacetate + L-Arogenate <=> L-Aspartate + Prephenate (R01731, EC 2.6.1.57). Catalysed by aromatic-amino-acid transaminase: B5S52_04230.
* L-Arogenate => L-Phenylalanine. L-Arogenate <=> L-Phenylalanine + H2O + CO2 (R00691, EC 4.2.1.51). Catalysed by chorismate mutase / prephenate dehydratase: B5S52_05815.
* L-Serine + L-Homocysteine => L-Cystathionine. L-Serine + L-Homocysteine <=> L-Cystathionine + H2O (R01290, EC 4.2.1.22). Catalysed by cystathionine beta-synthase: B5S52_01680.
* D-Ribose 5-phosphate => 5-Phospho-alpha-D-ribose 1-diphosphate. ATP + D-Ribose 5-phosphate <=> AMP + 5-Phospho-alpha-D-ribose 1-diphosphate (R01049, EC 2.7.6.1). Catalysed by ribose-phosphate pyrophosphokinase: B5S52_11145.
* L-Aspartate 4-semialdehyde => L-2,4-Diaminobutanoate. L-Glutamate + L-Aspartate 4-semialdehyde <=> 2-Oxoglutarate + L-2,4-Diaminobutanoate (R06977, EC 2.6.1.76). Catalysed by diaminobutyrate-2-oxoglutarate transaminase: B5S52_11350.
* 3-Methyl-2-oxobutanoic acid => alpha-Isopropylmalate. alpha-Isopropylmalate + CoA <=> Acetyl-CoA + 3-Methyl-2-oxobutanoic acid + H2O (R01213, EC 2.3.3.13). Catalysed by 2-isopropylmalate synthase: B5S52_03460, B5S52_20545.
* alpha-Isopropylmalate => (2R,3S)-3-Isopropylmalate. (2R,3S)-3-Isopropylmalate <=> alpha-Isopropylmalate (R10170, EC 4.2.1.33). Catalysed by 3-isopropylmalate/(R)-2-methylmalate dehydratase large subunit: B5S52_03450; 3-isopropylmalate/(R)-2-methylmalate dehydratase small subunit: B5S52_03445.
* (2R,3S)-3-Isopropylmalate => 4-Methyl-2-oxopentanoate. (2R,3S)-3-Isopropylmalate + NAD+ <=> 4-Methyl-2-oxopentanoate + CO2 + NADH + H+ (R10052, EC 1.1.1.85). Catalysed by 3-isopropylmalate dehydrogenase: B5S52_03455.
* L-Aspartate <=> Oxaloacetate. L-Aspartate + 2-Oxoglutarate <=> Oxaloacetate + L-Glutamate (R00355, EC 2.6.1.1). Catalysed by aspartate aminotransferase: B5S52_12775.
* L-Aspartate => L-Asparagine. ATP + L-Aspartate + Ammonia <=> AMP + Diphosphate + L-Asparagine (R00483, EC 6.3.1.1). Catalysed by aspartate--ammonia ligase: B5S52_22010.
* L-Aspartate => L-Asparagine. ATP + L-Aspartate + L-Glutamine + H2O <=> AMP + Diphosphate + L-Asparagine + L-Glutamate (R00578, EC 6.3.5.4). Catalysed by asparagine synthase (glutamine-hydrolysing): asnB (B5S52_15535).
* L-Glutamate => L-Glutamine. ATP + L-Glutamate + Ammonia <=> ADP + Orthophosphate + L-Glutamine (R00253, EC 6.3.1.2). Catalysed by glutamine synthetase: B5S52_21855.
* L-Glutamine => L-Glutamate. 2 L-Glutamate + NADP+ <=> L-Glutamine + 2-Oxoglutarate + NADPH + H+ (R00114, EC 1.4.1.13). Catalysed by glutamate synthase (NADPH) large chain: B5S52_20275; glutamate synthase (NADPH) small chain: B5S52_20280.
* Glycine <=> L-Serine. 5,10-Methylenetetrahydrofolate + Glycine + H2O <=> Tetrahydrofolate + L-Serine (R00945, EC 2.1.2.1). Catalysed by glycine hydroxymethyltransferase: glyA (B5S52_02310), B5S52_06400.
* L-Serine => Pyruvate. L-Serine <=> Pyruvate + Ammonia (R00220, EC 4.3.1.17, 4.3.1.19). Catalysed by L-serine dehydratase: B5S52_06930, B5S52_12000; threonine dehydratase: B5S52_01080, B5S52_14250.
* 2-Oxoglutarate <=> L-Glutamate. L-Alanine + 2-Oxoglutarate <=> Pyruvate + L-Glutamate (R00258, EC 2.6.1.2). Catalysed by alanine-synthesizing transaminase: B5S52_07635.
* (S)-1-Pyrroline-5-carboxylate => L-Proline. L-Proline + NAD+ <=> (S)-1-Pyrroline-5-carboxylate + NADH + H+ (R01248, EC 1.5.1.2). Catalysed by pyrroline-5-carboxylate reductase: B5S52_04405.
* O-Phospho-L-serine => L-Cysteine. O-Phospho-L-serine + Hydrogen sulfide <=> L-Cysteine + Orthophosphate (R07274, EC 2.5.1.47). Catalysed by cysteine synthase: B5S52_16240, B5S52_17685.
* O-Acetyl-L-serine => S-Sulfo-L-cysteine. O-Acetyl-L-serine + Thiosulfate <=> S-Sulfo-L-cysteine + Acetate (R03132, EC 2.5.1.144). Catalysed by S-sulfo-L-cysteine synthase (O-acetyl-L-serine-dependent): B5S52_17725.
* L-Histidinol => L-Histidine. L-Histidinol + 2 NAD+ + H2O <=> L-Histidine + 2 NADH + 2 H+ (R01158, EC 1.1.1.23). Catalysed by histidinol dehydrogenase: B5S52_12970.
* L-Leucine <=> 4-Methyl-2-oxopentanoate. L-Leucine + 2-Oxoglutarate <=> 4-Methyl-2-oxopentanoate + L-Glutamate (R01090, EC 2.6.1.42). Catalysed by branched-chain amino acid aminotransferase: B5S52_01070, B5S52_08040.

Modules complete in this genome:
* Valine/isoleucine biosynthesis, pyruvate => valine / 2-oxobutanoate => isoleucine (M00019)
* Serine biosynthesis, glycerate-3P => serine (M00020)
* Cysteine biosynthesis, serine => cysteine (M00021)
* Shikimate pathway, phosphoenolpyruvate + erythrose-4P => chorismate (M00022)
* Tryptophan biosynthesis, chorismate => tryptophan (M00023)
* Phenylalanine biosynthesis, chorismate => phenylpyruvate => phenylalanine (M00024)
* Tyrosine biosynthesis, chorismate => HPP => tyrosine (M00025)
* Histidine biosynthesis, PRPP => histidine (M00026)
* Ornithine biosynthesis, glutamate => ornithine (M00028)
* Citrate cycle, first carbon oxidation, oxaloacetate => 2-oxoglutarate (M00010)
* Glycolysis, core module involving three-carbon compounds (M00002)
* PRPP biosynthesis, ribose-5P => PRPP (M00005)
* Pentose phosphate pathway, non-oxidative phase, fructose-6P => ribose-5P (M00007)
* Proline biosynthesis, glutamate => proline (M00015)
* Lysine biosynthesis, succinyl-DAP pathway, aspartate => lysine (M00016)
* Methionine biosynthesis, aspartate => homoserine => methionine (M00017)
* Threonine biosynthesis, aspartate => homoserine => threonine (M00018)
* Isoleucine biosynthesis, threonine => 2-oxobutanoate => isoleucine (M00570)
* Leucine biosynthesis, 2-oxoisovalerate => 2-oxoisocaproate (M00432)
* Arginine biosynthesis, ornithine => arginine (M00844)
